Urea cycle in Paraprevotella clara YIT 11840
Subsystem of AGORA 1.03 Paraprevotella clara YIT 11840, a genome-scale metabolic model of Paraprevotella clara YIT 11840. It holds 8 reactions and 7 genes.

1. N-acetylglutamate synthase, EC 2.3.1.1
   Acetyl-CoA + L-glutamate(1-) => N-acetyl-L-glutamate(2-) + Coenzyme A + proton  (cytosol)
   Genes: 762968.3.peg.90

2. Acetylornithine deacetylase, reversible
   N(2)-acetyl-L-ornithine + Water <=> acetate + Ornithine  (cytosol)
   Genes: g.27713.CDS.806

3. L Citrulline N5 carbamoyldihydrolase
   L-citrulline + Water + 2 proton <=> carbon dioxide + Ammonium + Ornithine  (cytosol)
   Genes: g.27713.CDS.1269

4. ornithine carbamoyltransferase, EC 2.1.3.3
   Carbamoyl phosphate + Ornithine <=> L-citrulline + proton + hydrogenphosphate  (cytosol)
   Genes: g.27713.CDS.727

5. Ornithine Decarboxylase, EC 4.1.1.17
   proton + Ornithine => carbon dioxide + Putrescine  (cytosol)
   Genes: g.27713.CDS.2812

6. N-acetyl-g-glutamyl-phosphate reductase, EC 1.2.1.38
   2-acetamido-5-oxopentanoate + Nicotinamide adenine dinucleotide phosphate + hydrogenphosphate <=> N-acetyl-L-gamma-glutamyl phosphate(3-) + proton + Nicotinamide adenine dinucleotide phosphate - reduced  (cytosol)
   Genes: 762968.3.peg.87

7. L-Glutamate 5-Semialdehyde Dehydratase (Spontaneous)
   L-Glutamate 5-semialdehyde => 1-Pyrroline-5-carboxylate + Water + proton  (cytosol)
   Genes: unknown gene

8. 2-Oxoglutaramate Amidohydrolase, EC 3.5.1.111, 3.5.1.3
   2-oxoglutaramate + Water => 2-Oxoglutarate + Ammonium  (cytosol)
   Genes: g.27713.CDS.2693